Biosynthesis of nucleotide sugars - Arcanobacterium pinnipediorum
KEGG pathway apii01250
Organism: Arcanobacterium pinnipediorum (Prokaryotes > Bacteria > Actinomycetota > Arcanobacterium)
The steps and any description are KEGG's general ones. This genome's genes are matched to them by orthology.
Class: Pathway map

dTDP-L-Rha biosynthesis, Glc-1P => dTDP-L-Rha (module M00793, complete in this genome):
Step 1: D-Glucose 1-phosphate => dTDP-glucose. dTTP + D-Glucose 1-phosphate <=> Diphosphate + dTDP-glucose (R02328, EC 2.7.7.24). Catalysed by glucose-1-phosphate thymidylyltransferase: rfbA (NG665_00295).
Step 2: dTDP-glucose => dTDP-4-oxo-6-deoxy-D-glucose. dTDP-glucose <=> dTDP-4-oxo-6-deoxy-D-glucose + H2O (R06513, EC 4.2.1.46). Catalysed by dTDP-glucose 4,6-dehydratase: rfbB (NG665_00185).
Step 3: dTDP-4-oxo-6-deoxy-D-glucose <=> dTDP-4-dehydro-beta-L-rhamnose (R06514, EC 5.1.3.13). Catalysed by dTDP-4-dehydrorhamnose 3,5-epimerase: NG665_00285.
Step 4: dTDP-4-dehydro-beta-L-rhamnose => dTDP-L-rhamnose. dTDP-L-rhamnose + NADP+ <=> dTDP-4-dehydro-beta-L-rhamnose + NADPH + H+ (R02777, EC 1.1.1.133). Catalysed by dTDP-4-dehydrorhamnose reductase: rfbD (NG665_00270).

UDP-Gal biosynthesis, Gal => UDP-Gal (module M00554, complete in this genome):
Step 1: alpha-D-Galactose => alpha-D-Galactose 1-phosphate. ATP + alpha-D-Galactose <=> ADP + alpha-D-Galactose 1-phosphate (R01092, EC 2.7.1.6). Catalysed by galactokinase: galK (NG665_05845).
Step 2: alpha-D-Galactose 1-phosphate => UDP-alpha-D-galactose. UDP-glucose + alpha-D-Galactose 1-phosphate <=> D-Glucose 1-phosphate + UDP-alpha-D-galactose (R00955, EC 2.7.7.12). Catalysed by UDPglucose--hexose-1-phosphate uridylyltransferase: NG665_08260.

UDP-MurNAc biosynthesis, Fru-6P => UDP-MurNAc (module M00995, partly present):
Step 1: D-Fructose 6-phosphate => D-Glucosamine 6-phosphate. Reaction R00768. No gene is listed for this step.
Step 2: D-Glucosamine 6-phosphate => alpha-D-Glucosamine 1-phosphate. alpha-D-Glucosamine 1-phosphate <=> D-Glucosamine 6-phosphate (R02060, EC 5.4.2.10). Catalysed by phosphoglucosamine mutase: glmM (NG665_06630).
Step 3: alpha-D-Glucosamine 1-phosphate => N-Acetyl-alpha-D-glucosamine 1-phosphate. Acetyl-CoA + alpha-D-Glucosamine 1-phosphate <=> CoA + N-Acetyl-alpha-D-glucosamine 1-phosphate (R05332, EC 2.3.1.157). Catalysed by bifunctional UDP-N-acetylglucosamine pyrophosphorylase / glucosamine-1-phosphate N-acetyltransferase: NG665_07475.
Step 4: N-Acetyl-alpha-D-glucosamine 1-phosphate => UDP-N-acetyl-alpha-D-glucosamine. UTP + N-Acetyl-alpha-D-glucosamine 1-phosphate <=> Diphosphate + UDP-N-acetyl-alpha-D-glucosamine (R00416, EC 2.7.7.23). Catalysed by bifunctional UDP-N-acetylglucosamine pyrophosphorylase / glucosamine-1-phosphate N-acetyltransferase: NG665_07475.
Step 5: UDP-N-acetyl-alpha-D-glucosamine => UDP-N-acetyl-3-(1-carboxyvinyl)-D-glucosamine. Phosphoenolpyruvate + UDP-N-acetyl-alpha-D-glucosamine <=> UDP-N-acetyl-3-(1-carboxyvinyl)-D-glucosamine + Orthophosphate (R00660, EC 2.5.1.7). Catalysed by UDP-N-acetylglucosamine 1-carboxyvinyltransferase: murA (NG665_05495).
Step 6: UDP-N-acetyl-3-(1-carboxyvinyl)-D-glucosamine => UDP-N-acetylmuramate. UDP-N-acetylmuramate + NAD+ <=> UDP-N-acetyl-3-(1-carboxyvinyl)-D-glucosamine + NADH + H+ (R03191, EC 1.3.1.98). Catalysed by UDP-N-acetylmuramate dehydrogenase: NG665_06910. Alternatively: UDP-N-acetylmuramate + NADP+ <=> UDP-N-acetyl-3-(1-carboxyvinyl)-D-glucosamine + NADPH + H+ (R03192, EC 1.3.1.98). Catalysed by UDP-N-acetylmuramate dehydrogenase: NG665_06910.

UDP-Glc biosynthesis, Glc => UDP-Glc (module M00549, partly present):
Step 1: alpha-D-Glucose => alpha-D-Glucose 6-phosphate. ATP + alpha-D-Glucose <=> ADP + alpha-D-Glucose 6-phosphate (R01786, EC 2.7.1.2). Catalysed by glucokinase: NG665_00155, NG665_01425. Alternatively: Polyphosphate + alpha-D-Glucose <=> Polyphosphate + alpha-D-Glucose 6-phosphate (R02189, EC 2.7.1.63). Catalysed by polyphosphate glucokinase: NG665_03690, NG665_06650.
Step 2: alpha-D-Glucose 6-phosphate => D-Glucose 1-phosphate. D-Glucose 1-phosphate <=> alpha-D-Glucose 6-phosphate (R00959, EC 5.4.2.2). Catalysed by phosphoglucomutase: pgm (NG665_00530).
Step 3: D-Glucose 1-phosphate => UDP-glucose. Reaction R00289. No gene is listed for this step.

GDP-Man biosynthesis, Fru-6P => GDP-Man (module M01000, partly present):
Step 1: D-Fructose 6-phosphate <=> D-Mannose 6-phosphate. D-Mannose 6-phosphate <=> D-Fructose 6-phosphate (R00772, EC 5.3.1.8). Catalysed by mannose-6-phosphate isomerase: manA (NG665_07675).
Step 2: D-Mannose 6-phosphate <=> D-Mannose 1-phosphate (R01818, EC 5.4.2.8). Catalysed by phosphomannomutase: NG665_06160.
Step 3: D-Mannose 1-phosphate => GDP-mannose. Reaction R00885. No gene is listed for this step.

Further reactions:
UDP-glucose <=> UDP-alpha-D-galactose (R00291, EC 5.1.3.2). Catalysed by UDP-glucose 4-epimerase: galE (NG665_08255).
D-Glucose 1-phosphate => ADP-glucose. ATP + D-Glucose 1-phosphate <=> Diphosphate + ADP-glucose (R00948, EC 2.7.7.27). Catalysed by glucose-1-phosphate adenylyltransferase: glgC (NG665_04665).
alpha-D-Glucose 6-phosphate <=> D-Fructose 6-phosphate (R13199, EC 5.3.1.9). Catalysed by glucose-6-phosphate isomerase: pgi (NG665_06265).
D-Fructose => D-Fructose 6-phosphate. ATP + D-Fructose <=> ADP + D-Fructose 6-phosphate (R00760, EC 2.7.1.4). Catalysed by fructokinase: NG665_00110, NG665_07380.

Modules complete in this genome:
UDP-Gal biosynthesis, Gal => UDP-Gal (M00554)
dTDP-L-Rha biosynthesis, Glc-1P => dTDP-L-Rha (M00793)
